Butanoate metabolism in Staphylococcus aureus M0602
Subsystem of AGORA2 Staphylococcus aureus M0602, a genome-scale metabolic model of Staphylococcus aureus M0602, version 2.01. It holds 5 reactions and 5 genes.

1. acetolactate decarboxylase, EC 4.1.1.5
   (S)-2-Acetolactate + proton -> (R)-Acetoin + Carbon dioxide  (cytosol)
   Genes: U31_RS14895 or U31_RS12975
   MetaNetX MNXR79588

2. acetoin dehydrogenase complex, EC 2.3.1.190
   (R)-Acetoin + Coenzyme A + Nicotinamide adenine dinucleotide <-> Acetaldehyde + Acetyl-CoA + proton + Nicotinamide adenine dinucleotide - reduced  (cytosol)
   MetaNetX MNXR9077

3. R R butanediol dehydrogenase, EC 1.1.1.4
   R R 2 3 Butanediol + Nicotinamide adenine dinucleotide <-> (R)-Acetoin + proton + Nicotinamide adenine dinucleotide - reduced  (cytosol)
   Genes: U31_RS16025
   MetaNetX MNXR79587

4. acyl-CoA dehydrogenase (butanoyl-CoA), EC 1.3.8.1
   crotonoyl-CoA(4-) + proton + Nicotinamide adenine dinucleotide - reduced <-> Butanoyl-CoA + Nicotinamide adenine dinucleotide  (cytosol)
   Genes: U31_RS13345 or U31_RS16265
   MetaNetX MNXR410

5. acyl-CoA dehydrogenase (hexanoyl-CoA), EC 1.3.8.1
   proton + trans-Hex-2-enoyl-CoA + Nicotinamide adenine dinucleotide - reduced <-> Hexanoyl-CoA (n-C6:0CoA) + Nicotinamide adenine dinucleotide  (cytosol)
   Genes: U31_RS16265 or U31_RS13345
   MetaNetX MNXR413